AGORA2 Salmonella enterica subsp enterica serovar Enteritidis str SE10: genome-scale metabolic model of Salmonella enterica subsp enterica serovar Enteritidis str SE10 (version 2.01)
AGORA2 reconstructs the metabolism of human-associated microbes: drafts from KBase/ModelSEED refined with the DEMETER pipeline (Heinken et al. 2023, PMID 36658342).

The model has 2326 reactions, 2105 metabolites and 1436 genes. Metabolites by compartment: cytosol 1705, extracellular space 200, periplasm 200.

Subsystems (reactions, genes):
- Transport, periplasmatic: 419, 0
- Exchange/demand reaction: 218, 108
- Glycerophospholipid metabolism: 203, 66
- Fatty acid synthesis: 131, 11
- Nucleotide interconversion: 85, 70
- Arginine and proline metabolism: 46, 71
- Xenobiotics metabolism: 44, 40
- Glycolysis/gluconeogenesis: 38, 61
- Cell wall biosynthesis: 38, 40
- Vitamin B12 metabolism: 36, 30
- Valine, leucine, and isoleucine metabolism: 34, 40
- Reactions with no subsystem: 34, 23
- Pyruvate metabolism: 33, 65
- Pentose phosphate pathway: 32, 53
- Pentose and glucuronate interconversions: 30, 54
- Lipopolysaccharide biosynthesis: 30, 33
- Methionine and cysteine metabolism: 29, 38
- Folate metabolism: 28, 31
- Fructose and mannose metabolism: 26, 56
- Ubiquinone and other terpenoid-quinone biosynthesis: 24, 19
- Starch and sucrose metabolism: 24, 28
- Citric acid cycle: 23, 36
- Pyrimidine synthesis: 23, 22
- Tyrosine metabolism: 22, 36
- Lysine metabolism: 22, 25
- Flavonoid, isoflavonoid, and polyphenol metabolism: 22, 21
- Glycine, serine, alanine, and threonine metabolism: 21, 40
- Fatty acid oxidation: 21, 21
- Phenylalanine metabolism: 20, 33
- Biotin metabolism: 19, 13
- Aminosugar metabolism: 19, 32
- NAD metabolism: 19, 30
- Terpenoid backbone biosynthesis: 19, 18
- Peptide metabolism: 18, 9
- Histidine metabolism: 18, 26
- Purine catabolism: 17, 24
- Propanoate metabolism: 16, 37
- Tryptophan metabolism: 16, 27
- Miscellaneous: 16, 30
- Pyrimidine catabolism: 15, 19
- Vitamin B6 metabolism: 15, 21
- Vitamin B2 metabolism: 15, 18
- Glyoxylate and dicarboxylate metabolism: 14, 36
- Thiamine metabolism: 14, 21
- CoA synthesis: 13, 12
- Glutathione metabolism: 13, 24
- Sulfur metabolism: 13, 21
- Purine synthesis: 13, 14
- Butanoate metabolism: 12, 12
- Glutamate metabolism: 12, 18
- Alanine and aspartate metabolism: 12, 22
- Galactose metabolism: 12, 20
- Inositol phosphate metabolism: 12, 12
- Drug metabolism: 11, 2
- Beta-alanine metabolism: 9, 17
- Ascorbate and aldarate metabolism: 9, 16
- Aminobenzoate degradation: 9, 11
- Heme synthesis: 9, 11
- Urea cycle: 8, 20
- Sphingolipid metabolism: 8, 7
- Others: 8, 11
- N-glycan degradation: 7, 8
- Plant polysaccharide degradation: 6, 4
- Nucleotide sugar metabolism: 6, 15
- Unassigned: 6, 16
- Methane metabolism: 5, 4
- Cholesterol metabolism: 5, 7
- O-glycan degradation: 5, 4
- Nucleotide salvage pathway: 4, 6
- Phenylpropanoid biosynthesis: 4, 2
- Steroid metabolism: 4, 6
- Squalene and cholesterol synthesis: 4, 7
- Geraniol degradation: 4, 9
- Nitrogen metabolism: 4, 4
- Vitamin A metabolism: 4, 10
- Zeatin biosynthesis: 3, 3
- Fluorobenzoate degradation: 3, 1
- Tetrahydrobiopterin metabolism: 3, 2
- Primary amine metabolism: 3, 3
- Bile acid metabolism: 3, 2
- Fatty acid biosynthesis: 3, 2
- Taurine and hypotaurine metabolism: 3, 7
- Selenoamino acid metabolism: 3, 4
- ROS detoxification: 3, 9
- Toluene degradation: 2, 3
- Atrazine degradation: 2, 2
- Benzoate degradation: 2, 2
- Oxidative phosphorylation: 2, 4
- Biosynthesis of siderophore group nonribosomal peptides: 2, 3
- Nicotine degradation: 2, 2
- tRNA Charging: 2, 3
- Xylene degradation: 2, 1
- Histone phosphorylation: 2, 5
- Limonene and pinene degradation: 2, 3
- Naphthalene degradation: 2, 2
- CoA catabolism: 2, 3
- Carbon fixation pathways in prokaryotes: 1, 4
- Glycine, serine and threonine metabolism: 1, 1
- Phosphonate and phosphinate metabolism: 1, 1
- Transport, extracellular: 1, 0
- C5-branched dibasic acid metabolism: 1, 2
- Inorganic ion metabolism: 1, 1
- Arachidonic acid metabolism: 1, 2
- Alkaloid synthesis: 1, 1
- Chloroalkane and chloroalkene degradation: 1, 1
- D-Arginine and D-ornithine metabolism: 1, 2
- Oxalate metabolism: 1, 1
- Cyanoamino acid metabolism: 1, 5
- Aminophosphonate metabolism: 1, 2
- Lipoate metabolism: 1, 2
- Phosphatidylinositol phosphate metabolism: 1, 1
- Carbon fixation in photosynthetic organisms: 1, 1
- Isoquinoline alkaloid biosynthesis: 1, 1
- Bile acid synthesis: 1, 6